Tryptophan metabolism in Escherichia coli KTE85
Subsystem of AGORA2 Escherichia coli KTE85, a genome-scale metabolic model of Escherichia coli KTE85, version 2.01. It holds 18 reactions and 28 genes.

reaction | equation | compartment | EC | gene rule | PMID
5HLTDL: 5-Hydroxy-L-Tryptophan Decarboxy-Lyase | 5-hydroxy-L-tryptophan + H+ → CO2 + Serotonin | cytosol | 4.1.1.28 | WGO_RS02195 or WP_001005579.1 | -
5HXKYNDCL: 5-Hydroxykynurenamine Decarboxy-Lyase | 5-hydroxykynurenine + H+ → 5-Hydroxykynurenamine + CO2 | cytosol | 4.1.1.28 | WGO_RS02195 or WP_001005579.1 | -
ACACT1r: Acetyl Coenzyme A C-Acetyltransferase | 2 Acetyl-CoA ⇌ Acetoacetyl-CoA + CoA | cytosol | 2.3.1.9 | (WGO_RS02985 or WGO_RS11340 or WP_001539258.1 or WP_001540252.1) or (WGO_RS11340 or WGO_RS08280 or WGO_RS12140 or WGO_RS02985 or WP_001539142.1 or WP_000656011.1) | -
ANS: anthranilate synthase | chorismate + L-glutamine → anthranilate + L-glutamate + H+ + Pyruvate | cytosol | 4.1.3.27 | 1169364.3.1272_2_5.peg or 1169364.3.1273_1.peg | -
ANPRT: anthranilate phosphoribosyltransferase | anthranilate + 5-Phospho-alpha-D-ribose 1-diphosphate → Diphosphate + N-(5-Phospho-D-ribosyl)anthranilate | cytosol | 2.4.2.18 | 1169364.3.1272_2_5.peg | -
PRAI: phosphoribosylanthranilate isomerase | N-(5-Phospho-D-ribosyl)anthranilate ⇌ 1-(2-Carboxyphenylamino)-1-deoxy-D-ribulose 5-phosphate | cytosol | 5.3.1.24 | 1169364.3.1271_9_6.peg | -
IGPS: indole-3-glycerol-phosphate synthase | 1-(2-Carboxyphenylamino)-1-deoxy-D-ribulose 5-phosphate + H+ → C-(3-Indolyl)-glycerol 3-phosphate + CO2 + H2O | cytosol | 4.1.1.48 | 1169364.3.1271_9_6.peg | -
TRPS1: tryptophan synthase (indoleglycerol phosphate) | C-(3-Indolyl)-glycerol 3-phosphate + L-serine → Glyceraldehyde 3-phosphate + H2O + L-tryptophan | cytosol | 4.2.1.20 | 1169364.3.1269_10.peg or 1169364.3.1270_11.peg | -
TRPS3r: (1S,2R)-1-C-(indol-3-yl)glycerol 3-phosphate | C-(3-Indolyl)-glycerol 3-phosphate ⇌ Glyceraldehyde 3-phosphate + Indole | cytosol | 4.2.1.20 | (WGO_RS18000 and WGO_RS17995) or WGO_RS23755 | -
TRPS2: tryptophan synthase (indole) | Indole + L-serine → H2O + L-tryptophan | cytosol | 4.2.1.122, 4.2.1.20 | (WGO_RS17995 and WGO_RS18000) or WGO_RS23755 | -
LTDCL: L-Tryptophan Decarboxy-Lyase | H+ + L-tryptophan → CO2 + Tryptamine | cytosol | 4.1.1.28 | WGO_RS02195 or WP_001005579.1 | -
L_TRPCOO: Tryptophan 2-monooxygenase | O2 + L-tryptophan → CO2 + H2O + Indole-3-acetamide | cytosol | 1.13.12.3 | - | -
TRPAS2i: Tryptophanase (L-tryptophan) irreversible | H2O + L-tryptophan → Indole + Ammonium + Pyruvate | cytosol | - | - | -
ANS2: anthranilate synthase 2 | chorismate + Ammonium → anthranilate + H2O + H+ + Pyruvate | cytosol | 4.1.3.27 | (WGO_RS17980 and WGO_RS17985) or (WP_001538350.1 or WGO_RS09560) | -
FEDHPNTOR: 5-(2-Formylethyl)-4,6-dihydroxypicolinate: NADP+ Oxidoreductase | 5-(beta-Formylethyl)-4,6-dihydroxypicolinate + H2O + NADP+ ⇌ 5-(beta-Carboxyethyl)-4,6-dihydroxypicolinate + 2 H+ + NADPH | cytosol | - | WP_001289157.1 or WP_000799949.1 or WGO_RS05245 | -
FEDHPOR: 5-(2-Formylethyl)-4,6-dihydroxypicolinate: NAD+ Oxidoreductase | 5-(beta-Formylethyl)-4,6-dihydroxypicolinate + H2O + NAD+ ⇌ 5-(beta-Carboxyethyl)-4,6-dihydroxypicolinate + 2 H+ + NADH | cytosol | - | WGO_RS05245 or WP_000799949.1 or WP_001289157.1 | -
HMR_4227: Catalase | 2 3-hydroxyanthranilate + 4 O2 → Cinnavalininate + 2 Hydrogen peroxide + 4 H+ + 2 superoxide | cytosol | 1.11.1.6 | WGO_RS15195 or WGO_RS02260 | -
PCLAD: Picolinic Acid Decarboxylase | cis,cis-2-amino-3-(3-oxoprop-1-enyl)but-2-enedioate + H+ → 2-aminomuconate 6-semialdehyde(1-) + CO2 | cytosol | 4.1.1.45 | WP_001309803.1 | -

Genes: WGO_RS02195, WP_001005579.1, WGO_RS02985, WGO_RS11340, WP_001539258.1, WP_001540252.1, WGO_RS08280, WGO_RS12140, WP_001539142.1, WP_000656011.1, 1169364.3.1272_2_5.peg, 1169364.3.1273_1.peg, WGO_RS17980, WGO_RS17985, WP_001538350.1, WGO_RS09560, WP_001289157.1, WP_000799949.1, WGO_RS05245, WGO_RS15195, WGO_RS02260, 1169364.3.1271_9_6.peg, WP_001309803.1, 1169364.3.1269_10.peg, 1169364.3.1270_11.peg, WGO_RS17995, WGO_RS18000, WGO_RS23755